ModelinRefCondition_db4p (SystemsBioinformatics/cbmpy): Purine and Pyrimidine Biosynthesis
Organism: an organism or community that the file does not name
17 reactions.
The model file names no subsystems; reactions are grouped by the subsystem or pathway that their identifiers have in BiGG, VMH, KEGG or MetaCyc, so a group may be only a fragment of its pathway.

reaction | equation | compartment | EC | gene rule | PMID
CTPS2: CTP synthase (glutamine) | ATP + H2O + L-Glutamine + UTP => ADP + 2 H+ + Phosphate + L-Glutamate + CTP | cytosol | 6.3.4.2 | - | -
ASPCT: aspartate carbamoyltransferase | L-Aspartate + Carbamoyl phosphate => H+ + Phosphate + N-Carbamoyl-L-aspartate | cytosol | 2.1.3.2 | - | -
DHORTS: dihydroorotase | H2O + (S)-Dihydroorotate <=> H+ + N-Carbamoyl-L-aspartate | cytosol | 3.5.2.3 | - | -
ADSL2r: adenylosuccinate lyase | (S)-2-[5-Amino-1-(5-phospho-D-ribosyl)imidazole-4-carboxamido]succinate <=> 5-Amino-1-(5-Phospho-D-ribosyl)imidazole-4-carboxamide + Fumarate | cytosol | 4.3.2.2 | - | -
AICART: phosphoribosylaminoimidazolecarboxamide formyltransferase | 5-Amino-1-(5-Phospho-D-ribosyl)imidazole-4-carboxamide + 10-Formyltetrahydrofolate <=> 5-Formamido-1-(5-phospho-D-ribosyl)imidazole-4-carboxamide + 5,6,7,8-Tetrahydrofolate | cytosol | 2.1.2.3 | - | -
IMPC: IMP cyclohydrolase | H2O + IMP <=> 5-Formamido-1-(5-phospho-D-ribosyl)imidazole-4-carboxamide | cytosol | 2.1.2.3, 3.5.4.10 | - | -
GARFT: phosphoribosylglycinamide formyltransferase | 10-Formyltetrahydrofolate + N1-(5-Phospho-D-ribosyl)glycinamide <=> H+ + 5,6,7,8-Tetrahydrofolate + N2-Formyl-N1-(5-phospho-D-ribosyl)glycinamide | cytosol | 2.1.2.2 | - | -
PRFGS: phosphoribosylformylglycinamidine synthase | ATP + H2O + L-Glutamine + N2-Formyl-N1-(5-phospho-D-ribosyl)glycinamide => ADP + H+ + Phosphate + L-Glutamate + 2-(Formamido)-N1-(5-phospho-D-ribosyl)acetamidine | cytosol | 6.3.5.3 | - | -
PRAIS: phosphoribosylaminoimidazole synthase | ATP + 2-(Formamido)-N1-(5-phospho-D-ribosyl)acetamidine => ADP + 2 H+ + Phosphate + 5-amino-1-(5-phospho-D-ribosyl)imidazole | cytosol | 6.3.3.1 | - | -
ADSL1r: adenylsuccinate lyase | N6-(1,2-Dicarboxyethyl)-AMP <=> AMP + Fumarate | cytosol | 4.3.2.2 | - | -
IMPD: IMP dehydrogenase | NAD+ + H2O + IMP => H+ + NADH + Xanthosine 5'-phosphate | cytosol | 1.1.1.205 | - | -
GMPS: GMP synthase | ATP + Ammonium + Xanthosine 5'-phosphate => 2 H+ + Diphosphate + AMP + GMP | cytosol | 6.3.5.2 | - | -
GMPS2: GMP synthase | ATP + H2O + L-Glutamine + Xanthosine 5'-phosphate => 2 H+ + Diphosphate + L-Glutamate + AMP + GMP | cytosol | 6.3.5.2 | - | -
ADSS: adenylosuccinate synthase | GTP + L-Aspartate + IMP => 2 H+ + Phosphate + N6-(1,2-Dicarboxyethyl)-AMP + GDP | cytosol | 6.3.4.4 | - | -
OMPDC: orotidine-5'-phosphate decarboxylase | H+ + Orotidine 5'-phosphate => CO2 + UMP | cytosol | 4.1.1.23 | - | -
ORPT: orotate phosphoribosyltransferase | Diphosphate + Orotidine 5'-phosphate <=> 5-Phospho-alpha-D-ribose 1-diphosphate + Orotate | cytosol | 2.4.2.10 | - | -
GLUPRT: glutamine phosphoribosyldiphosphate amidotransferase | H2O + L-Glutamine + 5-Phospho-alpha-D-ribose 1-diphosphate => Diphosphate + L-Glutamate + 5-Phospho-beta-D-ribosylamine | cytosol | 2.4.2.14 | - | -